model_modified (SysBioChalmers/EnzymeConstrained_humanModels): Pyruvate metabolism
Organism: Homo sapiens
27 reactions and 31 genes.

reaction | equation | compartment | EC | gene rule | PMID
HMR_1568 | acetaldehyde + H2O + NAD+ → acetate + H+ + NADH | cytosol | 1.2.1.4, 1.2.1.5 | ALDH3B1 or ALDH3A1 | -
HMR_4087 | malate + NAD+ → CO2 + H+ + NADH + pyruvate | mitochondria | 1.1.1.38, 1.1.1.39 | ME2 | -
HMR_4143 | ATP + H+ + HCO3- + pyruvate → ADP + OAA + Pi | mitochondria | 6.4.1.1 | PC | -
HMR_4103 | GTP + OAA → CO2 + GDP + PEP | mitochondria | 4.1.1.32 | PCK2 | -
HMR_4280 | H+ + NADH + pyruvate ⇌ L-lactate + NAD+ | mitochondria | 1.1.1.27 | LDHA | -
HMR_4089 | malate + NADP+ → CO2 + H+ + NADPH + pyruvate | cytosol | 1.1.1.38, 1.1.1.40 | RWDD2A | -
HMR_8512 | D-lactate + NAD+ ⇌ H+ + NADH + pyruvate | cytosol | 1.1.2.4 | LDHD | -
HMR_4091 | malate + NADP+ → CO2 + H+ + NADPH + pyruvate | mitochondria | 1.1.1.38, 1.1.1.40 | ME2 | -
HMR_4193 | CDP + PEP → CTP + pyruvate | cytosol | 2.7.1.40 | PKM or PKLR | -
HMR_8506 | H2O + lactaldehyde + NAD+ → H+ + L-lactate + NADH | mitochondria | 1.2.1.3 | ALDH3A2 or ALDH2 or ALDH1B1 or ALDH9A1 or ALDH7A1 | -
HMR_8511 | (R)-S-lactoylglutathione + H2O → D-lactate + GSH | mitochondria | 3.1.2.6 | HAGH or HAGHL | -
HMR_8516 | DHAP → methylglyoxal + Pi | cytosol | - | AUH | -
HMR_3853 | GSH + methylglyoxal → (R)-S-lactoylglutathione | cytosol | 4.4.1.5 | GLO1 or GLOD4 | -
HMR_3857 | (R)-S-lactoylglutathione + H2O → D-lactate + GSH | cytosol | 3.1.2.6 | HAGH or HAGHL | -
HMR_3859: (R)-Lactate:Ferricytochrome-C 2-Oxidoreductase | D-lactate [cytosol] + 2 ferricytochrome C [mitochondria] → 2 ferrocytochrome C [mitochondria] + 2 H+ [cytosol] + pyruvate [cytosol] | several | 1.1.2.4 | LDHD or CYB5D1 | -
HMR_8502 | (R)-S-lactoylglutathione + H+ + NADH ⇌ D-lactaldehyde + GSH + NAD+ | cytosol | 1.1.1.1 | ADHFE1 or ADH6 or ADH5 or ADH4 | -
HMR_8504 | D-lactaldehyde + H2O + NAD+ → D-lactate + H+ + NADH | cytosol | 1.2.1.3 | ALDH3A2 or ALDH2 or ALDH1B1 or ALDH9A1 or ALDH7A1 | -
HMR_8509 | D-lactaldehyde + H+ + NADPH → NADP+ + propane-1,2-diol | cytosol | 1.1.1.21, 1.1.1.2 | AKR7A2 or AKR1B1 or AKR1A1 | -
HMR_8507 | NAD+ + propane-1,2-diol → D-lactaldehyde + H+ + NADH | cytosol | - | ADHFE1 or ADH6 or PTGR3 or ADH5 or ADH4 | -
HMR_8508 | NAD+ + propane-1,2-diol → H+ + lactaldehyde + NADH | cytosol | - | ADHFE1 or ADH6 or PTGR3 or ADH5 or ADH4 | -
HMR_3855: Propane-1, 2-Diol:NAD+ 1-Oxidoreductase | H+ + lactaldehyde + NADPH → NADP+ + propane-1,2-diol | cytosol | 1.1.1.21 | AKR1B1 or AKR1B10 | -
HMR_8503 | H2O + lactaldehyde + NAD+ → H+ + L-lactate + NADH | cytosol | 1.2.1.4, 1.2.1.5 | ALDH3B1 or ALDH3A2 or ALDH3A1 or ALDH9A1 or ALDH7A1 | -
HMR_8514 | 2 ferricytochrome C [mitochondria] + L-lactate [cytosol] → 2 ferrocytochrome C [mitochondria] + 2 H+ [cytosol] + pyruvate [cytosol] | several | 1.1.2.4 | LDHD or CYB5D1 | -
HMR_3854 | H+ + methylglyoxal + NADH → lactaldehyde + NAD+ | cytosol | 1.1.1.21 | AKR1B1 or AKR1B10 | -
HMR_8497 | H+ + methylglyoxal + NADPH → hydroxyacetone + NADP+ | cytosol | 1.1.1.21, 1.1.1.2 | AKR7A2 or AKR1B1 or AKR1A1 | -
HMR_8500 | H+ + hydroxyacetone + NADPH → NADP+ + propane-1,2-diol | cytosol | 1.1.1.21, 1.1.1.2 | AKR7A2 or AKR1B1 or AKR1A1 | -
HMR_8501 | H+ + methylglyoxal + NADPH → D-lactaldehyde + NADP+ | cytosol | 1.1.1.79, 1.1.1.81 | GRHPR | -